beta-Alanine metabolism in Chlorobium phaeobacteroides (strain BS1)
Subsystem of Path2Models BMID000000141762, a genome-scale metabolic model of Chlorobium phaeobacteroides (strain BS1). It holds 4 reactions and 5 genes.
The model assigns no subsystems; reactions are grouped by the KEGG pathway of their KEGG reaction, so a group may be only a fragment of its pathway. Arrows are two-way because the pipeline did not curate directions.

- H2O + 4-ammoniobutanal + NAD(+) <-> 2 H(+) + NADH(2-) + 4-aminobutanoate in the intracellular. 4-aminobutanal:NAD+ 1-oxidoreductase (EC 1.2.1.-, 1.2.1.19, 1.2.1.3), encoded by Cphamn1_2121.
- H2O + 3-ammoniopropanal + NAD(+) <-> 2 H(+) + NADH(2-) + beta-alanine zwitterion in the intracellular. 3-aminopropanal:NAD+ oxidoreductase (EC 1.2.1.-, 1.2.1.19, 1.2.1.3, 1.2.1.5, 1.2.1.8), encoded by Cphamn1_2121.
- H(+) + diphosphate(3-) + AMP + (R)-pantothenate <-> beta-alanine zwitterion + ATP + (R)-pantoate in the intracellular. (R)-Pantoate:beta-alanine ligase (AMP-forming) (EC 6.3.2.1), encoded by Cphamn1_0553 or MetaCyc_GHME_575_MONOMER.
- H(+) + L-aspartate(1-) <-> CO(2) + beta-alanine zwitterion in the intracellular. L-aspartate 1-carboxy-lyase (beta-alanine-forming) (EC 4.1.1.11, 4.1.1.15), encoded by Cphamn1_0412 or MetaCyc_GHME_432_MONOMER.

Genes: Cphamn1_2121, Cphamn1_0553, MetaCyc_GHME_575_MONOMER, Cphamn1_0412, MetaCyc_GHME_432_MONOMER